Pathway: Phenylalanine metabolism - Rhodococcus sp. M8
KEGG pathway rhmm00360
Organism: Rhodococcus sp. M8 (Prokaryotes > Bacteria > Actinomycetota > Rhodococcus)
Genes are placed on KEGG's reference pathway by orthology. The organism may not use every step.
Only part of this genome's gene assignments is listed here.
Class: Metabolism > Amino acid metabolism

## Reactions
trans-Cinnamate => cis-3-(3-Carboxyethenyl)-3,5-cyclohexadiene-1,2-diol. trans-Cinnamate + Oxygen + NADH + H+ <=> cis-3-(3-Carboxyethenyl)-3,5-cyclohexadiene-1,2-diol + NAD+ (R06783, EC 1.14.12.19). Catalysed by 3-phenylpropionate/trans-cinnamate dioxygenase ferredoxin reductase component: ISO16_26825.
2-Hydroxy-2,4-pentadienoate => 4-Hydroxy-2-oxopentanoate. 2-Hydroxy-2,4-pentadienoate + H2O <=> 4-Hydroxy-2-oxopentanoate (R02601, EC 4.2.1.80). Catalysed by 2-keto-4-pentenoate hydratase: ISO16_26870.
4-Hydroxy-2-oxopentanoate => Acetaldehyde. Acetaldehyde + Pyruvate <=> 4-Hydroxy-2-oxopentanoate (R00750, EC 4.1.3.39). Catalysed by 4-hydroxy 2-oxovalerate aldolase: dmpG (ISO16_12110), dmpG (ISO16_21165), dmpG (ISO16_25685), dmpG (ISO16_26860).
5-Carboxy-2-pentenoyl-CoA => (3S)-3-Hydroxyadipyl-CoA. 5-Carboxy-2-pentenoyl-CoA + H2O <=> (3S)-3-Hydroxyadipyl-CoA (R06942, EC 4.2.1.17). Catalysed by enoyl-CoA hydratase: ISO16_27565.
Phenylpropanoate => cis-3-(Carboxy-ethyl)-3,5-cyclo-hexadiene-1,2-diol. Phenylpropanoate + Oxygen + NADH + H+ <=> cis-3-(Carboxy-ethyl)-3,5-cyclo-hexadiene-1,2-diol + NAD+ (R06782, EC 1.14.12.19). Catalysed by 3-phenylpropionate/trans-cinnamate dioxygenase ferredoxin reductase component: ISO16_26825.
L-Phenylalanine => 2-Phenylacetamide. L-Phenylalanine + Oxygen <=> 2-Phenylacetamide + CO2 (R00698, EC 1.11.1.21). Catalysed by catalase-peroxidase: katG (ISO16_17190).
